A KEGG organism pathway
Organism: Croceibacterium atlanticum (Prokaryotes > Bacteria > Alphaproteobacteria > Croceibacterium) (part 6 of 7)
The steps and any description are KEGG's general ones. This genome's genes are matched to them by orthology.

[Further reactions]
- 1-(5'-Phosphoribosyl)-5-amino-4-imidazolecarboxamide <=> 5-Amino-4-imidazolecarboxyamide. 1-(5'-Phosphoribosyl)-5-amino-4-imidazolecarboxamide + Diphosphate <=> 5-Amino-4-imidazolecarboxyamide + 5-Phospho-alpha-D-ribose 1-diphosphate (R04378, EC 2.4.2.7). Catalysed by adenine phosphoribosyltransferase: apt.
- Dimethylallyl diphosphate <=> tRNA containing 6-isopentenyladenosine. Dimethylallyl diphosphate + tRNA adenine <=> Diphosphate + tRNA containing 6-isopentenyladenosine (R01122, EC 2.5.1.75). Catalysed by tRNA dimethylallyltransferase: miaA (WYH_00397).
- 3-Methyl-2-oxobutanoic acid <=> L-Valine. L-Valine + H2O + NAD+ <=> 3-Methyl-2-oxobutanoic acid + Ammonia + NADH + H+ (R01434, EC 1.4.1.9). Catalysed by leucine dehydrogenase: ldh (WYH_00824).
- 3-Methyl-2-oxobutanoic acid <=> [Dihydrolipoyllysine-residue (2-methylpropanoyl)transferase] S-(2-methylpropanoyl)dihydrolipoyllysine. 3-Methyl-2-oxobutanoic acid + Enzyme N6-(lipoyl)lysine <=> [Dihydrolipoyllysine-residue (2-methylpropanoyl)transferase] S-(2-methylpropanoyl)dihydrolipoyllysine + CO2 (R01701, EC 1.2.4.4). Catalysed by 2-oxoisovalerate dehydrogenase E1 component subunit alpha: bkdA1; 2-oxoisovalerate dehydrogenase E1 component subunit beta: bkdA2.
- 2-Oxobutanoate <=> 2-(alpha-Hydroxypropyl)thiamine diphosphate. 2-Oxobutanoate + Thiamin diphosphate <=> 2-(alpha-Hydroxypropyl)thiamine diphosphate + CO2 (R10996, EC 1.2.4.4). Catalysed by 2-oxoisovalerate dehydrogenase E1 component subunit alpha: bkdA1; 2-oxoisovalerate dehydrogenase E1 component subunit beta: bkdA2.
- 2-(alpha-Hydroxypropyl)thiamine diphosphate <=> Enzyme N6-(S-propyldihydrolipoyl)lysine. 2-(alpha-Hydroxypropyl)thiamine diphosphate + Enzyme N6-(lipoyl)lysine <=> Enzyme N6-(S-propyldihydrolipoyl)lysine + Thiamin diphosphate (R10997, EC 1.2.4.4). Catalysed by 2-oxoisovalerate dehydrogenase E1 component subunit alpha: bkdA1; 2-oxoisovalerate dehydrogenase E1 component subunit beta: bkdA2.
- (S)-3-Methyl-2-oxopentanoic acid <=> L-Isoleucine. L-Isoleucine + NAD+ + H2O <=> (S)-3-Methyl-2-oxopentanoic acid + Ammonia + NADH + H+ (R02196, EC 1.4.1.9). Catalysed by leucine dehydrogenase: ldh.
- (S)-3-Methyl-2-oxopentanoic acid <=> [Dihydrolipoyllysine-residue (2-methylpropanoyl)transferase] S-(2-methylbutanoyl)dihydrolipoyllysine. (S)-3-Methyl-2-oxopentanoic acid + Enzyme N6-(lipoyl)lysine <=> [Dihydrolipoyllysine-residue (2-methylpropanoyl)transferase] S-(2-methylbutanoyl)dihydrolipoyllysine + CO2 (R04225, EC 1.2.4.4). Catalysed by 2-oxoisovalerate dehydrogenase E1 component subunit alpha: bkdA1; 2-oxoisovalerate dehydrogenase E1 component subunit beta: bkdA2.
- (S)-2-Methylbutanoyl-CoA <=> [Dihydrolipoyllysine-residue (2-methylpropanoyl)transferase] S-(2-methylbutanoyl)dihydrolipoyllysine. (S)-2-Methylbutanoyl-CoA + Enzyme N6-(dihydrolipoyl)lysine <=> CoA + [Dihydrolipoyllysine-residue (2-methylpropanoyl)transferase] S-(2-methylbutanoyl)dihydrolipoyllysine (R03174, EC 2.3.1.168). Catalysed by 2-oxoisovalerate dehydrogenase E2 component (dihydrolipoyl transacylase): bkdB.
- alpha-D-Glucose <=> D-Fructose (R00878, EC 5.3.1.5). Catalysed by xylose isomerase: xylA (WYH_02194).
- D-Fructose <=> D-Fructose 6-phosphate. ATP + D-Fructose <=> ADP + D-Fructose 6-phosphate (R00760, EC 2.7.1.4). Catalysed by fructokinase: gmuE (WYH_00346).
- D-Fructose 1-phosphate <=> Glycerone phosphate. D-Fructose 1-phosphate <=> Glycerone phosphate + D-Glyceraldehyde (R02568, EC 4.1.2.13). Catalysed by fructose-bisphosphate aldolase, class I: fda_1, fda_2.
- D-Mannose <=> D-Mannose 6-phosphate. Protein N(pi)-phospho-L-histidine + D-Mannose <=> Protein histidine + D-Mannose 6-phosphate (R02630, EC 2.7.1.191). Catalysed by mannose PTS system EIIA component: manX (WYH_01000).
- alpha-D-Glucose <=> beta-D-Glucose (R01602, EC 5.1.3.3). Catalysed by aldose 1-epimerase: mro.
- beta-D-Glucose <=> beta-D-Glucose 6-phosphate. ATP + beta-D-Glucose <=> ADP + beta-D-Glucose 6-phosphate (R01600, EC 2.7.1.2). Catalysed by glucokinase: glk.
- CTP <=> CMP. CTP + H2O <=> CMP + Diphosphate (R00515, EC 3.6.1.9, 3.6.1.-). Catalysed by nucleoside triphosphate diphosphatase: mazG; nucleoside triphosphate pyrophosphatase: yhdE (WYH_01037), yceF (WYH_02298).
- CMP <=> Cytidine. CMP + H2O <=> Cytidine + Orthophosphate (R00511, EC 3.1.3.5). Catalysed by 5'-nucleotidase: nagD; 5'/3'-nucleotidase: surE.
- Cytidine <=> Uridine. Cytidine + H2O <=> Uridine + Ammonia (R01878, EC 3.5.4.5). Catalysed by cytidine deaminase: cdd (WYH_01722).
- CDP <=> CMP. ATP + CMP <=> ADP + CDP (R00512, EC 2.7.4.25). Catalysed by CMP/dCMP kinase: cmk (WYH_00210).
- dCTP <=> dUTP. dCTP + H2O <=> dUTP + Ammonia (R02325, EC 3.5.4.13). Catalysed by dCTP deaminase: dcd (WYH_02639).
- dUDP <=> dUMP. ATP + dUMP <=> ADP + dUDP (R02098, EC 2.7.4.9). Catalysed by dTMP kinase: tmk_1.
- L-Serine <=> 5,10-Methylenetetrahydromethanopterin. L-Serine + 5,6,7,8-Tetrahydromethanopterin <=> 5,10-Methylenetetrahydromethanopterin + Glycine + H2O (R09099, EC 2.1.2.1). Catalysed by glycine hydroxymethyltransferase: glyA1.
- N-Acetyl-D-glucosamine <=> N-Acetyl-alpha-D-glucosamine 1-phosphate. N-Acetyl-D-glucosamine + ATP <=> N-Acetyl-alpha-D-glucosamine 1-phosphate + ADP (R08968, EC 2.7.1.162, 2.7.1.-). Catalysed by N-acetylmuramate 1-kinase: WYH_00707.
- Chitobiose <=> N-Acetyl-D-glucosamine. Chitobiose + H2O <=> 2 N-Acetyl-D-glucosamine (R00022, EC 3.2.1.52). Catalysed by beta-N-acetylhexosaminidase: nagZ (WYH_01388).
- Uroporphyrinogen I <=> Coproporphyrinogen I. Uroporphyrinogen I <=> Coproporphyrinogen I + 4 CO2 (R04972, EC 4.1.1.37). Catalysed by uroporphyrinogen decarboxylase: hemE.
- Heme <=> Heme O. Heme + H2O + trans,trans-Farnesyl diphosphate <=> Heme O + Diphosphate (R07411, EC 2.5.1.141). Catalysed by heme o synthase: ctaB (WYH_01281).
- Heme O <=> Heme A. Heme O + H2O + 2 Acceptor <=> Heme A + 2 Reduced acceptor (R07412, EC 1.17.99.9). Catalysed by heme a synthase: ctaA (WYH_02269).
- L-Proline <=> Hydroxyproline. L-Proline + 2-Oxoglutarate + Oxygen <=> Hydroxyproline + Succinate + CO2 (R01252, EC 1.14.11.2). Catalysed by prolyl 4-hydroxylase: WYH_00826, WYH_00920.
- Hydroxyproline <=> L-1-Pyrroline-3-hydroxy-5-carboxylate. Hydroxyproline + NAD+ <=> L-1-Pyrroline-3-hydroxy-5-carboxylate + NADH + H+ (R03291, EC 1.5.1.2). Catalysed by pyrroline-5-carboxylate reductase: proC.
- Hydroxyproline <=> L-1-Pyrroline-3-hydroxy-5-carboxylate. Hydroxyproline + NADP+ <=> L-1-Pyrroline-3-hydroxy-5-carboxylate + NADPH + H+ (R03293, EC 1.5.1.2). Catalysed by pyrroline-5-carboxylate reductase: proC.
- alpha-D-Ribose 1-phosphate <=> D-Ribose 5-phosphate (R01057, EC 5.4.2.2). Catalysed by phosphoglucomutase: pgm.
- UMP <=> UTP. UTP + H2O <=> UMP + Diphosphate (R00662, EC 3.6.1.9, 3.6.1.-). Catalysed by nucleoside triphosphate diphosphatase: mazG; nucleoside triphosphate pyrophosphatase: yhdE, yceF.
- UMP <=> Uridine. UMP + H2O <=> Uridine + Orthophosphate (R00963, EC 3.1.3.5). Catalysed by 5'-nucleotidase: nagD; 5'/3'-nucleotidase: surE.
- Thiamin diphosphate <=> Thiamin triphosphate. Thiamin diphosphate + ADP <=> Thiamin triphosphate + AMP (R11319, EC 2.7.4.3). Catalysed by adenylate kinase: adk.
- 1-Phosphatidyl-D-myo-inositol <=> Inositol 1-phosphate. 1-Phosphatidyl-D-myo-inositol + H2O <=> Inositol 1-phosphate + 1,2-Diacyl-sn-glycerol (R03332, EC 3.1.4.3). Catalysed by phospholipase C: plcN (WYH_02185).
- Inositol 1-phosphate <=> myo-Inositol. Inositol 1-phosphate + H2O <=> myo-Inositol + Orthophosphate (R01185, EC 3.1.3.25). Catalysed by myo-inositol-1(or 4)-monophosphatase: suhB_1, cysQ_1.
- Menaquinone <=> Menaquinol. Menaquinone + H+ + NADH <=> Menaquinol + NAD+ (R02964, EC 1.6.5.2). Catalysed by NAD(P)H dehydrogenase (quinone): pnpB (WYH_02684); NAD(P)H dehydrogenase (quinone): qorB_1 (WYH_02791), qorB_2 (WYH_02887).
- 4-Hydroxybenzoate <=> 4-Hydroxybenzaldehyde. 4-Hydroxybenzaldehyde + NAD+ + H2O <=> 4-Hydroxybenzoate + NADH + H+ (R01293, EC 1.2.1.28). Catalysed by benzaldehyde dehydrogenase (NAD): vdh.
- 4-Hydroxybenzaldehyde <=> 4-Cresol. 4-Cresol + 4 Oxidized azurin + H2O <=> 4-Hydroxybenzaldehyde + 4 Reduced azurin + 4 H+ (R02675, EC 1.17.9.1). Catalysed by 4-cresol dehydrogenase (hydroxylating) flavoprotein subunit: pchF_1 (WYH_02883), pchF_2 (WYH_03108).
- 3,4-Dihydroxybenzoate <=> 4-Carboxy-2-hydroxymuconate semialdehyde. 3,4-Dihydroxybenzoate + Oxygen <=> 4-Carboxy-2-hydroxymuconate semialdehyde (R01632, EC 1.13.11.8). Catalysed by protocatechuate 4,5-dioxygenase, alpha chain: ligA_2 (WYH_01046), ligA_3 (WYH_01908), ligA_4 (WYH_03215); protocatechuate 4,5-dioxygenase, beta chain: ligB_1 (WYH_01045), ligB_2 (WYH_01909), ligB_3 (WYH_03214).
- 4-Hydroxybenzoate <=> 3,4-Dihydroxybenzoate. 4-Hydroxybenzoate + Oxygen + NADPH + H+ <=> 3,4-Dihydroxybenzoate + NADP+ + H2O (R01298, EC 1.14.13.2). Catalysed by p-hydroxybenzoate 3-monooxygenase: pobA_1 (WYH_01318).
- 2-Polyprenyl-6-methoxyphenol <=> 2-Polyprenyl-6-methoxy-1,4-benzoquinone. 2-Polyprenyl-6-methoxyphenol + Oxygen <=> 2-Polyprenyl-6-methoxy-1,4-benzoquinone + H2O (R08773, EC 1.14.13.-). Catalysed by 2-octaprenyl-6-methoxyphenol hydroxylase: ubiH.
- 2-Polyprenyl-6-methoxy-1,4-benzoquinone <=> 2-Polyprenyl-3-methyl-6-methoxy-1,4-benzoquinone. 2-Polyprenyl-6-methoxy-1,4-benzoquinone + S-Adenosyl-L-methionine <=> 2-Polyprenyl-3-methyl-6-methoxy-1,4-benzoquinone + S-Adenosyl-L-homocysteine (R08774). Catalysed by demethylmenaquinone methyltransferase / 2-methoxy-6-polyprenyl-1,4-benzoquinol methylase: ubiE_2.
- 2-Polyprenyl-3-methyl-6-methoxy-1,4-benzoquinone <=> 2-Polyprenyl-3-methyl-5-hydroxy-6-methoxy-1,4-benzoquinone. 2-Polyprenyl-3-methyl-6-methoxy-1,4-benzoquinone + Reduced acceptor + Oxygen <=> 2-Polyprenyl-3-methyl-5-hydroxy-6-methoxy-1,4-benzoquinone + Acceptor + H2O (R08775, EC 1.14.13.-). Catalysed by 3-demethoxyubiquinol 3-hydroxylase: coq7.
- Links Ubiquinol and Ubiquinone. 2 Ubiquinol + Oxygen + 4 H+ <=> 2 Ubiquinone + 2 H2O + 4 H+ (R11325, EC 7.1.1.7). Catalysed by cytochrome bd ubiquinol oxidase subunit I: cydA (WYH_01791); cytochrome bd ubiquinol oxidase subunit II: cydB (WYH_01792).
- Carboxynorspermidine <=> Norspermidine. Carboxynorspermidine <=> Norspermidine + CO2 (R09082, EC 4.1.1.96). Catalysed by carboxynorspermidine decarboxylase: nspC (WYH_00752).
- meso-2,6-Diaminoheptanedioate <=> UDP-N-acetylmuramoyl-L-alanyl-gamma-D-glutamyl-meso-2,6-diaminopimelate. ATP + UDP-N-acetylmuramoyl-L-alanyl-D-glutamate + meso-2,6-Diaminoheptanedioate <=> ADP + Orthophosphate + UDP-N-acetylmuramoyl-L-alanyl-gamma-D-glutamyl-meso-2,6-diaminopimelate (R02788, EC 6.3.2.13). Catalysed by UDP-N-acetylmuramoyl-L-alanyl-D-glutamate--2,6-diaminopimelate ligase: murE (WYH_01349).
- UDP-N-acetylmuramoyl-L-alanyl-gamma-D-glutamyl-meso-2,6-diaminopimelate <=> UDP-N-acetylmuramoyl-L-alanyl-D-glutamyl-6-carboxy-L-lysyl-D-alanyl-D-alanine. ATP + UDP-N-acetylmuramoyl-L-alanyl-gamma-D-glutamyl-meso-2,6-diaminopimelate + D-Alanyl-D-alanine <=> ADP + Orthophosphate + UDP-N-acetylmuramoyl-L-alanyl-D-glutamyl-6-carboxy-L-lysyl-D-alanyl-D-alanine (R04617, EC 6.3.2.10). Catalysed by UDP-N-acetylmuramoyl-tripeptide--D-alanyl-D-alanine ligase: murF (WYH_01348).
- UDP-N-acetylmuramoyl-L-alanyl-D-glutamyl-6-carboxy-L-lysyl-D-alanyl-D-alanine <=> Undecaprenyl-diphospho-N-acetylmuramoyl-L-alanyl-D-glutamyl-meso-2,6-diaminopimeloyl-D-alanyl-D-alanine. UDP-N-acetylmuramoyl-L-alanyl-D-glutamyl-6-carboxy-L-lysyl-D-alanyl-D-alanine + di-trans,poly-cis-Undecaprenyl phosphate <=> UMP + Undecaprenyl-diphospho-N-acetylmuramoyl-L-alanyl-D-glutamyl-meso-2,6-diaminopimeloyl-D-alanyl-D-alanine (R05630, EC 2.7.8.13). Catalysed by phospho-N-acetylmuramoyl-pentapeptide-transferase: mraY (WYH_01347).
- Undecaprenyl-diphospho-N-acetylmuramoyl-L-alanyl-D-glutamyl-meso-2,6-diaminopimeloyl-D-alanyl-D-alanine <=> Undecaprenyl-diphospho-N-acetylmuramoyl-(N-acetylglucosamine)-L-alanyl-D-glutamyl-meso-2,6-diaminopimeloyl-D-alanyl-D-alanine. Undecaprenyl-diphospho-N-acetylmuramoyl-L-alanyl-D-glutamyl-meso-2,6-diaminopimeloyl-D-alanyl-D-alanine + UDP-N-acetyl-alpha-D-glucosamine <=> Undecaprenyl-diphospho-N-acetylmuramoyl-(N-acetylglucosamine)-L-alanyl-D-glutamyl-meso-2,6-diaminopimeloyl-D-alanyl-D-alanine + UDP (R05032, EC 2.4.1.227). Catalysed by UDP-N-acetylglucosamine--N-acetylmuramyl-(pentapeptide) pyrophosphoryl-undecaprenol N-acetylglucosamine transferase: murG (WYH_01344).
- UDP-glucose <=> D-Glucose 1-phosphate. UDP-glucose + H2O <=> UMP + D-Glucose 1-phosphate (R00287, EC 3.6.1.9). Catalysed by nucleoside triphosphate diphosphatase: mazG.
- D-Glucose <=> Sucrose. D-Glucose + Levan <=> Sucrose + Levan (R05140, EC 2.4.1.10). Catalysed by levansucrase: sacB (WYH_00345).
- UDP-glucose <=> alpha,alpha'-Trehalose 6-phosphate. UDP-glucose + alpha-D-Glucose 6-phosphate <=> UDP + alpha,alpha'-Trehalose 6-phosphate (R02737, EC 2.4.1.15). Catalysed by trehalose 6-phosphate synthase: otsA_1 (WYH_00756), otsA_2 (WYH_02736).
- alpha,alpha'-Trehalose 6-phosphate <=> alpha,alpha-Trehalose. alpha,alpha'-Trehalose 6-phosphate + H2O <=> alpha,alpha-Trehalose + Orthophosphate (R02778, EC 3.1.3.12). Catalysed by trehalose 6-phosphate phosphatase: otsB (WYH_00758).
- Cellobiose <=> D-Glucose. Cellobiose + H2O <=> 2 D-Glucose (R00306, EC 3.2.1.21). Catalysed by beta-glucosidase: bglX_1, bglX_2.
- Cellulose <=> Cellodextrin. Cellulose + H2O <=> Cellulose + Cellodextrin (R11307, EC 3.2.1.4). Catalysed by endoglucanase: celD (WYH_02207).
- Cellodextrin <=> Cellobiose. Cellodextrin + (n-2) H2O <=> (n-2) D-Glucose + Cellobiose (R02887, EC 3.2.1.21). Catalysed by beta-glucosidase: bglX_1, bglX_2.
- Cellodextrin <=> Cellobiose (R11308, EC 3.2.1.4). Catalysed by endoglucanase: celD.
- beta-D-Glucoside <=> D-Glucose. beta-D-Glucoside + H2O <=> D-Glucose + ROH (R03527, EC 3.2.1.21). Catalysed by beta-glucosidase: bglX_1, bglX_2.
- D-Glucuronolactone <=> D-Glucarate. D-Glucuronolactone + NAD+ + 2 H2O <=> D-Glucarate + NADH + H+ (R02957, EC 1.2.1.3). Catalysed by aldehyde dehydrogenase (NAD+): alkH, geoB, betB_2.
- O-Succinyl-L-homoserine <=> L-Homocysteine. O-Succinyl-L-homoserine + Hydrogen sulfide <=> L-Homocysteine + Succinate (R01288, EC 2.5.1.-). Catalysed by O-succinylhomoserine sulfhydrylase: metZ (WYH_01162).
- Indole-3-acetaldehyde <=> Indole-3-acetate. Indole-3-acetaldehyde + NAD+ + H2O <=> Indole-3-acetate + NADH + H+ (R02678, EC 1.2.1.3). Catalysed by aldehyde dehydrogenase (NAD+): alkH, geoB, betB_2.
- (Indol-3-yl)acetamide <=> Indole-3-acetate. (Indol-3-yl)acetamide + H2O <=> Indole-3-acetate + Ammonia (R03096, EC 3.5.1.4). Catalysed by amidase: gatA_2.
- 3-Oxoadipyl-CoA <=> 3-Oxoadipate. Succinyl-CoA + 3-Oxoadipate <=> Succinate + 3-Oxoadipyl-CoA (R02990, EC 2.8.3.6). Catalysed by 3-oxoadipate CoA-transferase, alpha subunit: pcaI (WYH_01883); 3-oxoadipate CoA-transferase, beta subunit: pcaJ (WYH_01882).
- 3-Oxoadipate <=> 2-Maleylacetate. 3-Oxoadipate + NAD+ <=> 2-Maleylacetate + NADH + H+ (R02988, EC 1.3.1.32). Catalysed by maleylacetate reductase: tfdF.
- 3-Oxoadipate <=> 2-Maleylacetate. 3-Oxoadipate + NADP+ <=> 2-Maleylacetate + NADPH + H+ (R02989, EC 1.3.1.32). Catalysed by maleylacetate reductase: tfdF.
- 3,4-Dihydroxyphenylacetaldehyde <=> 3,4-Dihydroxyphenylacetate. 3,4-Dihydroxyphenylacetaldehyde + NAD+ + H2O <=> 3,4-Dihydroxyphenylacetate + NADH + H+ (R03300, EC 1.2.1.39). Catalysed by phenylacetaldehyde dehydrogenase: feaB_1, feaB_2, puuC_1.
- Formylanthranilate <=> Anthranilate. Formylanthranilate + H2O <=> Formate + Anthranilate (R00988, EC 3.5.1.9). Catalysed by arylformamidase: pcd.
- 3-Hydroxyanthranilate <=> Cinnavalininate. 2 3-Hydroxyanthranilate + 4 Oxygen <=> Cinnavalininate + 2 Superoxide + 2 Hydrogen peroxide + 2 H+ (R02670, EC 1.11.1.21, 1.11.1.6). Catalysed by catalase: katE (WYH_01682); catalase-peroxidase: katG_1, katG_2.
- Nicotinate D-ribonucleotide <=> Deamino-NAD+. Deamino-NAD+ + H2O <=> AMP + Nicotinate D-ribonucleotide (R03004, EC 3.6.1.22, 3.6.1.9). Catalysed by NAD+ diphosphatase: nudC (WYH_01236); nucleoside triphosphate diphosphatase: mazG.
- Nicotinate D-ribonucleotide <=> Nicotinate D-ribonucleoside. Nicotinate D-ribonucleotide + H2O <=> Nicotinate D-ribonucleoside + Orthophosphate (R03346, EC 3.1.3.5). Catalysed by 5'-nucleotidase: nagD; 5'/3'-nucleotidase: surE.
- NAD+ <=> NADP+. ATP + NAD+ <=> ADP + NADP+ (R00104, EC 2.7.1.23). Catalysed by NAD+ kinase: ppnK (WYH_00693).
- NAD+ <=> Nicotinamide. NAD+ + Histone N6-acetyl-L-lysine + H2O <=> Nicotinamide + Histone-L-lysine + O-Acetyl-ADP-ribose + H+ (R10633, EC 2.3.1.286). Catalysed by NAD-dependent protein deacetylase/lipoamidase: cobB (WYH_01653).
- NAD+ <=> Nicotinamide. NAD+ + Protein N6-acetyl-L-lysine + H2O <=> Nicotinamide + Protein lysine + O-Acetyl-ADP-ribose + H+ (R10634, EC 2.3.1.286). Catalysed by NAD-dependent protein deacetylase/lipoamidase: cobB.
- NAD+ <=> NADP+. NADPH + NAD+ + H+ <=> NADP+ + NADH + H+ (R13176, EC 7.1.1.1). Catalysed by proton-translocating NAD(P)+ transhydrogenase subunit alpha: pntA (WYH_00969), pntAA (WYH_00970); proton-translocating NAD(P)+ transhydrogenase subunit beta: pntB (WYH_00968).
- dGDP <=> dGTP. dGTP + Pyruvate <=> dGDP + Phosphoenolpyruvate (R01858, EC 2.7.1.40). Catalysed by pyruvate kinase: ttuE.
- dGDP <=> dGMP. ATP + dGMP <=> ADP + dGDP (R02090, EC 2.7.4.8). Catalysed by guanylate kinase: gmk.
- dCDP <=> dCMP. ATP + dCMP <=> ADP + dCDP (R01665, EC 2.7.4.25). Catalysed by CMP/dCMP kinase: cmk.
- 4-Methyl-2-oxopentanoate <=> L-Leucine. L-Leucine + H2O + NAD+ <=> 4-Methyl-2-oxopentanoate + Ammonia + NADH + H+ (R01088, EC 1.4.1.9). Catalysed by leucine dehydrogenase: ldh.
- Links Enzyme N6-(lipoyl)lysine + 4-Methyl-2-oxopentanoate and [Dihydrolipoyllysine-residue (2-methylpropanoyl)transferase] S-(3-methylbutanoyl)dihydrolipoyllysine. 4-Methyl-2-oxopentanoate + Enzyme N6-(lipoyl)lysine <=> [Dihydrolipoyllysine-residue (2-methylpropanoyl)transferase] S-(3-methylbutanoyl)dihydrolipoyllysine + CO2 (R01702, EC 1.2.4.4). Catalysed by 2-oxoisovalerate dehydrogenase E1 component subunit alpha: bkdA1; 2-oxoisovalerate dehydrogenase E1 component subunit beta: bkdA2.
- L-Alanine <=> Pyruvate. L-Alanine + NAD+ + H2O <=> Pyruvate + Ammonia + NADH + H+ (R00396, EC 1.4.1.1). Catalysed by alanine dehydrogenase: ald (WYH_02070).
- L-Alanine <=> D-Alanine (R00401, EC 5.1.1.1). Catalysed by alanine racemase: alr (WYH_00528).
- Formate <=> CO2. Formate + NAD+ <=> H+ + CO2 + NADH (R00519, EC 1.17.1.9). Catalysed by formate dehydrogenase major subunit: WYH_02774; formate dehydrogenase iron-sulfur subunit: hndC (WYH_02776); formate dehydrogenase subunit delta: WYH_02773; formate dehydrogenase subunit gamma: hndA (WYH_02777).
- 4-Guanidinobutanamide <=> 4-Guanidinobutanoate. 4-Guanidinobutanamide + H2O <=> 4-Guanidinobutanoate + Ammonia (R03180, EC 3.5.1.4). Catalysed by amidase: gatA_2.
- Indole <=> L-Tryptophan. L-Serine + Indole <=> L-Tryptophan + H2O (R00674, EC 4.2.1.20). Catalysed by tryptophan synthase alpha chain: trpA; tryptophan synthase beta chain: trpB.
- Pyridoxal phosphate <=> Pyridoxamine phosphate. Pyridoxamine phosphate + H2O + Oxygen <=> Pyridoxal phosphate + Ammonia + Hydrogen peroxide (R00277, EC 1.4.3.5). Catalysed by pyridoxamine 5'-phosphate oxidase: pdxH.
- D-Glucono-1,5-lactone <=> D-Glucose. D-Glucose + Ubiquinone <=> D-Glucono-1,5-lactone + Ubiquinol (R06620, EC 1.1.5.2). Catalysed by quinoprotein glucose dehydrogenase: quiA_1 (WYH_01145), quiA_3 (WYH_01157), sldA (WYH_01670).
- O-Phospho-L-serine <=> L-Cysteine. O-Phospho-L-serine + Hydrogen sulfide <=> L-Cysteine + Orthophosphate (R07274, EC 2.5.1.47). Catalysed by cysteine synthase: cysK_1, cysK_2.
- N-Formyl-4-amino-5-aminomethyl-2-methylpyrimidine <=> 4-Amino-5-aminomethyl-2-methylpyrimidine. N-Formyl-4-amino-5-aminomethyl-2-methylpyrimidine + H2O <=> 4-Amino-5-aminomethyl-2-methylpyrimidine + Formate (R11313, EC 3.5.1.-). Catalysed by formylaminopyrimidine deformylase: naaA (WYH_00060).
- Thymine <=> Thymidine. Thymidine + Orthophosphate <=> Thymine + 2-Deoxy-D-ribose 1-phosphate (R01570, EC 2.4.2.4). Catalysed by thymidine phosphorylase: pdp (WYH_02519).
- Thymidine <=> dTMP. ATP + Thymidine <=> ADP + dTMP (R01567, EC 2.7.1.21). Catalysed by thymidine kinase: tdk (WYH_00031).
- dTTP <=> dTMP. dTTP + H2O <=> dTMP + Diphosphate (R11323, EC 3.6.1.9, 3.6.1.-). Catalysed by nucleoside triphosphate diphosphatase: mazG; nucleoside triphosphate pyrophosphatase: yhdE, yceF.
- Thymidine <=> dTMP. dTMP + H2O <=> Thymidine + Orthophosphate (R01569, EC 3.1.3.5). Catalysed by 5'-nucleotidase: nagD; 5'/3'-nucleotidase: surE.
- Biotin <=> Biotinyl-5'-AMP. ATP + Biotin <=> Diphosphate + Biotinyl-5'-AMP (R01074, EC 6.3.4.15). Catalysed by BirA family transcriptional regulator, biotin operon repressor / biotin---[acetyl-CoA-carboxylase] ligase: birA (WYH_00620).
- Biotinyl-5'-AMP <=> Holo-[carboxylase]. Biotinyl-5'-AMP + Apo-[carboxylase] <=> AMP + Holo-[carboxylase] (R05145, EC 6.3.4.15). Catalysed by BirA family transcriptional regulator, biotin operon repressor / biotin---[acetyl-CoA-carboxylase] ligase: birA.
- HCO3- <=> CO2. HCO3- + H+ <=> CO2 + H2O (R10092, EC 4.2.1.1). Catalysed by carbonic anhydrase: cynT_1 (WYH_00562), cynT_2 (WYH_03104).
- S-Adenosyl-L-homocysteine <=> S-Inosyl-L-homocysteine. S-Adenosyl-L-homocysteine + H2O <=> S-Inosyl-L-homocysteine + Ammonia (R00193, EC 3.5.4.28). Catalysed by 5-methylthioadenosine/S-adenosylhomocysteine deaminase: atzA.
- Tetrahydrobiopterin <=> 4a-Hydroxytetrahydrobiopterin. L-Phenylalanine + Tetrahydrobiopterin + Oxygen <=> L-Tyrosine + 4a-Hydroxytetrahydrobiopterin (R07211, EC 1.14.16.1). Catalysed by phenylalanine-4-hydroxylase: phhA.
- 4a-Hydroxytetrahydrobiopterin <=> Dihydrobiopterin. 4a-Hydroxytetrahydrobiopterin <=> Dihydrobiopterin + H2O (R04734, EC 4.2.1.96). Catalysed by 4a-hydroxytetrahydrobiopterin dehydratase: phhB (WYH_01360).
- Tetrahydrobiopterin <=> 7,8-Dihydrobiopterin. Tetrahydrobiopterin + NADP+ <=> 7,8-Dihydrobiopterin + NADPH + H+ (R11765, EC 1.5.1.3). Catalysed by dihydrofolate reductase: folA.
- Naringenin <=> Naringenin 7-O-beta-D-glucoside. Naringenin 7-O-beta-D-glucoside + H2O <=> Naringenin + beta-D-Glucose (R13081, EC 3.2.1.21). Catalysed by beta-glucosidase: bglX_1, bglX_2.
- (S)-4-Hydroxymandelonitrile <=> Dhurrin. Dhurrin + H2O <=> (S)-4-Hydroxymandelonitrile + beta-D-Glucose (R10035, EC 3.2.1.21). Catalysed by beta-glucosidase: bglX_1, bglX_2.
- 3-Dehydrosphinganine <=> Oxidized ceramide. 3-Dehydrosphinganine + Acyl-CoA <=> Oxidized ceramide + CoA (R13552, EC 2.3.1.-). Catalysed by bacterial ceramide synthase: WYH_01554.
- 2-Hydroxy-5-carboxymethylmuconate semialdehyde <=> 5-Carboxymethyl-2-hydroxymuconate. 2-Hydroxy-5-carboxymethylmuconate semialdehyde + NADP+ + H2O <=> 5-Carboxymethyl-2-hydroxymuconate + NADPH + H+ (R04419, EC 1.1.1.312). Catalysed by 2-hydroxy-4-carboxymuconate semialdehyde hemiacetal dehydrogenase: ligC.
- 2-Hydroxyhepta-2,4-dienedioate <=> 2,4-Dihydroxyhept-2-enedioate. 2-Hydroxyhepta-2,4-dienedioate + H2O <=> 2,4-Dihydroxyhept-2-enedioate (R06897, EC 4.2.1.-). Catalysed by 2-oxo-hept-3-ene-1,7-dioate hydratase: tesE (WYH_01857).
- 2-Oxohept-3-enedioate <=> 2,4-Dihydroxyhept-2-enedioate. 2-Oxohept-3-enedioate + H2O <=> 2,4-Dihydroxyhept-2-enedioate (R04132, EC 4.2.1.-). Catalysed by 2-oxo-hept-3-ene-1,7-dioate hydratase: tesE.
- S-(Hydroxymethyl)glutathione <=> S-Formylglutathione. S-(Hydroxymethyl)glutathione + NAD+ <=> S-Formylglutathione + NADH + H+ (R06983, EC 1.1.1.284). Catalysed by S-(hydroxymethyl)glutathione dehydrogenase / alcohol dehydrogenase: flhA_1.
- S-Formylglutathione <=> Formate. S-Formylglutathione + H2O <=> Formate + Glutathione (R00527, EC 3.1.2.12). Catalysed by S-formylglutathione hydrolase: fghA (WYH_02778).
- Molybdoenzyme molybdenum cofactor <=> Guanylyl molybdenum cofactor. Molybdoenzyme molybdenum cofactor + GTP <=> Guanylyl molybdenum cofactor + Diphosphate (R11581, EC 2.7.7.77). Catalysed by molybdenum cofactor guanylyltransferase: WYH_02775.
- Molybdoenzyme molybdenum cofactor <=> Cytidylyl molybdenum cofactor. Molybdoenzyme molybdenum cofactor + CTP <=> Cytidylyl molybdenum cofactor + Diphosphate (R11582, EC 2.7.7.76). Catalysed by molybdenum cofactor cytidylyltransferase: WYH_03193.
- Ureidoacrylate <=> Aminoacrylate. Ureidoacrylate + H2O <=> Aminoacrylate + Carbamate (R09980, EC 3.5.1.110). Catalysed by ureidoacrylate peracid hydrolase: rutB_2.
- Sarcosine <=> Betaine. 2 S-Adenosyl-L-methionine + Sarcosine <=> 2 S-Adenosyl-L-homocysteine + Betaine (R10061, EC 2.1.1.157). Catalysed by sarcosine/dimethylglycine N-methyltransferase: WYH_00220.
- 5-Oxoproline <=> L-Glutamate. ATP + 5-Oxoproline + 2 H2O <=> ADP + Orthophosphate + L-Glutamate (R00251, EC 3.5.2.9). Catalysed by 5-oxoprolinase (ATP-hydrolysing): apc3 (WYH_02976).
- Propanoate <=> Propanoyl-CoA. ATP + Propanoate + CoA <=> ADP + Orthophosphate + Propanoyl-CoA (R00920, EC 6.2.1.13). Catalysed by acetate---CoA ligase (ADP-forming): sucC_2.
- Propanoate <=> Propanoyl-CoA. ATP + Propanoate + CoA <=> AMP + Diphosphate + Propanoyl-CoA (R00925, EC 6.2.1.1). Catalysed by acetyl-CoA synthetase: acsA.
- Propanoate <=> Propanoyl phosphate. ATP + Propanoate <=> ADP + Propanoyl phosphate (R01353, EC 2.7.2.1). Catalysed by acetate kinase: ackA_1, ackA_2.
- D-Tagatose 6-phosphate <=> D-Tagatose 1,6-bisphosphate. D-Tagatose 6-phosphate + ATP <=> D-Tagatose 1,6-bisphosphate + ADP (R03236, EC 2.7.1.11). Catalysed by 6-phosphofructokinase 2: pfkB_1, pfkB_2.
- D-Tagatose 1,6-bisphosphate <=> D-Glyceraldehyde 3-phosphate. D-Tagatose 1,6-bisphosphate <=> Glycerone phosphate + D-Glyceraldehyde 3-phosphate (R01069, EC 4.1.2.40). Catalysed by tagatose 1,6-diphosphate aldolase GatY/KbaY: gatY (WYH_02997).
- D-Tagatose 6-phosphate <=> D-Tagatose 1,6-bisphosphate. CTP + D-Tagatose 6-phosphate <=> CDP + D-Tagatose 1,6-bisphosphate (R03237, EC 2.7.1.11). Catalysed by 6-phosphofructokinase 2: pfkB_1, pfkB_2.
- D-Tagatose 6-phosphate <=> D-Tagatose 1,6-bisphosphate. UTP + D-Tagatose 6-phosphate <=> UDP + D-Tagatose 1,6-bisphosphate (R03238, EC 2.7.1.11). Catalysed by 6-phosphofructokinase 2: pfkB_1, pfkB_2.
- D-Tagatose 6-phosphate <=> D-Tagatose 1,6-bisphosphate. ITP + D-Tagatose 6-phosphate <=> IDP + D-Tagatose 1,6-bisphosphate (R03239, EC 2.7.1.11). Catalysed by 6-phosphofructokinase 2: pfkB_1, pfkB_2.
- myo-Inositol 4-phosphate <=> myo-Inositol. myo-Inositol 4-phosphate + H2O <=> myo-Inositol + Orthophosphate (R01186, EC 3.1.3.25). Catalysed by myo-inositol-1(or 4)-monophosphatase: suhB_1, cysQ_1.
- Glycerone <=> Glycerone phosphate. Phosphoenolpyruvate + Glycerone <=> Pyruvate + Glycerone phosphate (R01012, EC 2.7.1.121). Catalysed by phosphoenolpyruvate---glycerone phosphotransferase subunit DhaK: dhaK (WYH_02994); phosphoenolpyruvate---glycerone phosphotransferase subunit DhaL: dhaL (WYH_02995).
- Agmatine <=> N-Carbamoylputrescine. Agmatine + H2O <=> N-Carbamoylputrescine + Ammonia (R01416, EC 3.5.3.12). Catalysed by agmatine deiminase: aguA (WYH_02118).
- N-Carbamoylputrescine <=> Putrescine. N-Carbamoylputrescine + H2O <=> Putrescine + CO2 + Ammonia (R01152, EC 3.5.1.53). Catalysed by N-carbamoylputrescine amidase: WYH_02811.
- 4-Aminobutyraldehyde <=> 4-Aminobutanoate. 4-Aminobutyraldehyde + NADP+ + H2O <=> 4-Aminobutanoate + NADPH + H+ (R01986, EC 1.2.1.3). Catalysed by aldehyde dehydrogenase (NAD+): alkH, geoB, betB_2.
- 4-Aminobutyraldehyde <=> 4-Aminobutanoate. 4-Aminobutyraldehyde + NAD+ + H2O <=> 4-Aminobutanoate + NADH + H+ (R02549, EC 1.2.1.3). Catalysed by aldehyde dehydrogenase (NAD+): alkH, geoB, betB_2.
- Carboxyspermidine <=> Spermidine. Carboxyspermidine <=> Spermidine + CO2 (R09081, EC 4.1.1.96). Catalysed by carboxynorspermidine decarboxylase: nspC.
- Agmatine <=> N1-[(S)-3-amino-3-carboxypropyl]agmatine. N1-[(S)-3-amino-3-carboxypropyl]agmatine + NADP+ + H2O <=> Agmatine + L-Aspartate 4-semialdehyde + NADPH + H+ (R13291, EC 1.5.1.55). Catalysed by carboxyaminopropylagmatine dehydrogenase: WYH_00754.
- N1-[(S)-3-amino-3-carboxypropyl]agmatine <=> N1-(3-Aminopropyl)agmatine. N1-[(S)-3-amino-3-carboxypropyl]agmatine <=> N1-(3-Aminopropyl)agmatine + CO2 (R13284, EC 4.1.1.127). Catalysed by carboxyaminopropylagmatine decarboxylase: nspC.
- 5-Hydroxy-N-formylkynurenine <=> 5-Hydroxykynurenine. 5-Hydroxy-N-formylkynurenine + H2O <=> 5-Hydroxykynurenine + Formate (R04911, EC 3.5.1.9). Catalysed by arylformamidase: pcd.
- 3,4-Dihydroxymandelaldehyde <=> 3,4-Dihydroxyphenylethyleneglycol. 3,4-Dihydroxyphenylethyleneglycol + NAD+ <=> 3,4-Dihydroxymandelaldehyde + NADH + H+ (R04880, EC 1.1.1.1). Catalysed by S-(hydroxymethyl)glutathione dehydrogenase / alcohol dehydrogenase: flhA_1; alcohol dehydrogenase, propanol-preferring: adh.
- L-Glutamate 5-semialdehyde <=> L-Glutamate. L-Glutamate 5-semialdehyde + NAD+ + H2O <=> L-Glutamate + NADH + H+ (R00245, EC 1.2.1.88). Catalysed by RHH-type transcriptional regulator, proline utilization regulon repressor / proline dehydrogenase / delta 1-pyrroline-5-carboxylate dehydrogenase: putA.
- 3'-Phosphoadenylyl sulfate <=> Adenylyl sulfate. 3'-Phosphoadenylyl sulfate + H2O <=> Adenylyl sulfate + Orthophosphate (R00508, EC 3.1.3.7). Catalysed by 3'(2'), 5'-bisphosphate nucleotidase: cysQ_2 (WYH_02983).
- Parapyruvate <=> Pyruvate. Parapyruvate <=> 2 Pyruvate (R00008, EC 4.1.3.17). Catalysed by 4-hydroxy-4-methyl-2-oxoglutarate aldolase: proA_1 (WYH_01904).
- D-Galactose <=> D-Galactono-1,4-lactone. D-Galactose + NAD+ <=> D-Galactono-1,4-lactone + NADH + H+ (R01094, EC 1.1.1.48). Catalysed by D-galactose 1-dehydrogenase: araA (WYH_02192).
- D-Galactose <=> D-Galactono-1,4-lactone. D-Galactose + NADP+ <=> D-Galactono-1,4-lactone + NADPH + H+ (R01097, EC 1.1.1.48). Catalysed by D-galactose 1-dehydrogenase: araA.
- Arabinan <=> L-Arabinose. Arabinan + H2O <=> Arabinan + L-Arabinose (R01762, EC 3.2.1.55). Catalysed by alpha-L-arabinofuranosidase: abf2 (WYH_02197).
- sn-Glycerol 3-phosphate <=> Glycerone phosphate. sn-Glycerol 3-phosphate + NAD+ <=> Glycerone phosphate + NADH + H+ (R00842, EC 1.1.1.94). Catalysed by glycerol-3-phosphate dehydrogenase (NAD(P)+): gpsA (WYH_03232).

This pathway is Metabolic pathways - Croceibacterium atlanticum.
KEGG pathway aay01100
